SRR9221950.asm1 (Gibbons-Lab/2021_microbiome_course_data): Energy Production and Conversion
Organism: an organism or community that the file does not name
3 reactions and 3 genes.
The model file names no subsystems; reactions are grouped by the subsystem or pathway that their identifiers have in BiGG, VMH, KEGG or MetaCyc, so a group may be only a fragment of its pathway.

1. Salicin 6-phosphate glucohydrolase (6PHBG2)
   H2O + Salicin 6-phosphate <-> 2-(Hydroxymethyl)phenol + Beta D glucose 6 phosphate  (cytosol)
   Genes: k79_101_7

2. Glyceraldehyde-3-phosphate dehydrogenase (GAPD_1)
   Glyceraldehyde 3-phosphate + Nicotinamide adenine dinucleotide + Phosphate -> 3-Phospho-D-glyceroyl phosphate + Nicotinamide adenine dinucleotide - reduced + H+  (cytosol)
   Genes: k79_44_24

3. Phosphofructokinase (s7p) (PFK_4)
   ATP + Sedoheptulose 7-phosphate -> ADP + Sedoheptulose 1,7-bisphosphate + H+  (cytosol)
   Genes: k79_128_11